One subsystem of AGORA2 Escherichia coli KTE104, a genome-scale metabolic model of Escherichia coli KTE104, version 2.01: 1138 reactions (part 2 of 6).

reaction | equation | compartment | EC | gene rule | PMID
2-oxoglutarate reversible transport via symport, periplasmatic | 2-Oxoglutarate [periplasm] + H+ [periplasm] <-> 2-Oxoglutarate [cytosol] + H+ [cytosol] | several | - | - | -
L-alanyl-L-aspartate diffusion extracellular to periplasm | L-alanyl-L-aspartate [extracellular space] <-> L-alanyl-L-aspartate [periplasm] | several | - | - | -
L-alanyl-L-aspartate transport via ABC system, periplasmatic | L-alanyl-L-aspartate [periplasm] + ATP [cytosol] + H2O [cytosol] -> ADP [cytosol] + L-alanyl-L-aspartate [cytosol] + H+ [cytosol] + phosphate [cytosol] | several | - | - | -
L-alanyl-L-glutamine diffusion extracellular to periplasm | L-alanyl-L-glutamine [extracellular space] <-> L-alanyl-L-glutamine [periplasm] | several | - | - | -
L-alanyl-L-glutamine transport via ABC system, periplasmatic | L-alanyl-L-glutamine [periplasm] + ATP [cytosol] + H2O [cytosol] -> ADP [cytosol] + L-alanyl-L-glutamine [cytosol] + H+ [cytosol] + phosphate [cytosol] | several | - | - | -
L-alanyl-L-glutamate diffusion extracellular to periplasm | L-alanyl-L-glutamate [extracellular space] <-> L-alanyl-L-glutamate [periplasm] | several | - | - | -
L-alanyl-L-glutamate transport via ABC system, periplasmatic | L-alanyl-L-glutamate [periplasm] + ATP [cytosol] + H2O [cytosol] -> ADP [cytosol] + L-alanyl-L-glutamate [cytosol] + H+ [cytosol] + phosphate [cytosol] | several | - | - | -
L-alanylglycine diffusion extracellular to periplasm | L-alanylglycine [extracellular space] <-> L-alanylglycine [periplasm] | several | - | - | -
L-alanylglycine transport via ABC system, periplasmatic | L-alanylglycine [periplasm] + ATP [cytosol] + H2O [cytosol] -> ADP [cytosol] + L-alanylglycine [cytosol] + H+ [cytosol] + phosphate [cytosol] | several | - | - | -
L-alanyl-L-histidine diffusion extracellular to periplasm | L-alanyl-L-histidine [extracellular space] <-> L-alanyl-L-histidine [periplasm] | several | - | - | -
L-alanyl-L-histidine transport via ABC system, periplasmatic | L-alanyl-L-histidine [periplasm] + ATP [cytosol] + H2O [cytosol] -> ADP [cytosol] + L-alanyl-L-histidine [cytosol] + H+ [cytosol] + phosphate [cytosol] | several | - | - | -
L-alanyl-L-leucine diffusion extracellular to periplasm | L-alanyl-L-leucine [extracellular space] <-> L-alanyl-L-leucine [periplasm] | several | - | - | -
L-alanyl-L-leucine transport via ABC system, periplasmatic | L-alanyl-L-leucine [periplasm] + ATP [cytosol] + H2O [cytosol] -> ADP [cytosol] + L-alanyl-L-leucine [cytosol] + H+ [cytosol] + phosphate [cytosol] | several | - | - | -
L-alanyl-L-threonine diffusion extracellular to periplasm | L-alanyl-L-threonine [extracellular space] <-> L-alanyl-L-threonine [periplasm] | several | - | - | -
L-alanyl-L-threonine transport via ABC system, periplasmatic | L-alanyl-L-threonine [periplasm] + ATP [cytosol] + H2O [cytosol] -> ADP [cytosol] + L-alanyl-L-threonine [cytosol] + H+ [cytosol] + phosphate [cytosol] | several | - | - | -
D-alanine diffusion extracellular to periplasm | D-alanine [extracellular space] <-> D-alanine [periplasm] | several | - | - | -
D-Alanine Transport via Proton Symport, periplasmatic | D-alanine [periplasm] + H+ [periplasm] <-> D-alanine [cytosol] + H+ [cytosol] | several | - | - | -
L-alanine diffusion extracellular to periplasm | L-alanine [extracellular space] <-> L-alanine [periplasm] | several | - | - | -
Transport of Alanine via Pat4, periplasmatic | L-alanine [periplasm] <-> L-alanine [cytosol] | several | - | - | -
L-alanine transport in via proton symport, periplasmatic | L-alanine [periplasm] + H+ [periplasm] -> L-alanine [cytosol] + H+ [cytosol] | several | - | - | -
Allantoin diffusion extracellular to periplasm | Allantoin [extracellular space] <-> Allantoin [periplasm] | several | - | - | -
Allatoin transport in via proton symport, periplasmatic | Allantoin [periplasm] + H+ [periplasm] <-> Allantoin [cytosol] + H+ [cytosol] | several | - | - | -
4-Hydroxyalprazolam Glucuronide diffusion extracellular to periplasm | 4-Hydroxyalprazolam Glucuronide [extracellular space] <-> 4-Hydroxyalprazolam Glucuronide [periplasm] | several | - | - | -
Glucuronate transport in via proton symport 4-Hydroxyalprazolam Glucuronide, periplasmatic | 4-Hydroxyalprazolam Glucuronide [periplasm] + H+ [periplasm] -> 4-Hydroxyalprazolam Glucuronide [cytosol] + H+ [cytosol] | several | - | - | -
beta-glucuronidase reaction product export 4-Hydroxyalprazolam, periplasmatic | 4-Hydroxyalprazolam [cytosol] -> 4-Hydroxyalprazolam [periplasm] | several | - | - | -
4-Hydroxyalprazolam diffusion extracellular to periplasm | 4-Hydroxyalprazolam [extracellular space] <-> 4-Hydroxyalprazolam [periplasm] | several | - | - | -
Alpha-Hydroxyalprazolam Glucuronide diffusion extracellular to periplasm | Alpha-Hydroxyalprazolam Glucuronide [extracellular space] <-> Alpha-Hydroxyalprazolam Glucuronide [periplasm] | several | - | - | -
Glucuronate transport in via proton symport Alpha-Hydroxyalprazolam Glucuronide, periplasmatic | Alpha-Hydroxyalprazolam Glucuronide [periplasm] + H+ [periplasm] -> Alpha-Hydroxyalprazolam Glucuronide [cytosol] + H+ [cytosol] | several | - | - | -
beta-glucuronidase reaction product export Alpha-Hydroxyalprazolam, periplasmatic | Alpha-Hydroxyalprazolam [cytosol] -> Alpha-Hydroxyalprazolam [periplasm] | several | - | - | -
Alpha-Hydroxyalprazolam diffusion extracellular to periplasm | Alpha-Hydroxyalprazolam [extracellular space] <-> Alpha-Hydroxyalprazolam [periplasm] | several | - | - | -
Desmethylalfentanil Glucuronide (AM14 Glucuronide) diffusion extracellular to periplasm | Desmethylalfentanil Glucuronide (AM14 Glucuronide) [extracellular space] <-> Desmethylalfentanil Glucuronide (AM14 Glucuronide) [periplasm] | several | - | - | -
Glucuronate transport in via proton symport Desmethylalfentanil Glucuronide (AM14 Glucuronide), periplasmatic | Desmethylalfentanil Glucuronide (AM14 Glucuronide) [periplasm] + H+ [periplasm] -> Desmethylalfentanil Glucuronide (AM14 Glucuronide) [cytosol] + H+ [cytosol] | several | - | - | -
beta-glucuronidase reaction product export Desmethylalfentanil (AM14), periplasmatic | Desmethylalfentanil (AM14) [cytosol] -> Desmethylalfentanil (AM14) [periplasm] | several | - | - | -
Desmethylalfentanil (AM14) diffusion extracellular to periplasm | Desmethylalfentanil (AM14) [extracellular space] <-> Desmethylalfentanil (AM14) [periplasm] | several | - | - | -
beta-glucuronidase reaction product export AM1c (cyclosporine), periplasmatic | AM1c (cyclosporine) [cytosol] -> AM1c (cyclosporine) [periplasm] | several | - | - | -
AM1c (cyclosporine) diffusion extracellular to periplasm | AM1c (cyclosporine) [extracellular space] <-> AM1c (cyclosporine) [periplasm] | several | - | - | -
AM1c-glucuronide (cyclosporine) diffusion extracellular to periplasm | AM1c-glucuronide (cyclosporine) [extracellular space] <-> AM1c-glucuronide (cyclosporine) [periplasm] | several | - | - | -
Glucuronate transport in via proton symport AM1c-glucuronide (cyclosporine), periplasmatic | AM1c-glucuronide (cyclosporine) [periplasm] + H+ [periplasm] -> AM1c-glucuronide (cyclosporine) [cytosol] + H+ [cytosol] | several | - | - | -
N-(4-Hydroxyphenyl)Propanamide Glucuronide (AM5 Glucuronide) diffusion extracellular to periplasm | N-(4-Hydroxyphenyl)Propanamide Glucuronide (AM5 Glucuronide) [extracellular space] <-> N-(4-Hydroxyphenyl)Propanamide Glucuronide (AM5 Glucuronide) [periplasm] | several | - | - | -
Glucuronate transport in via proton symport N-(4-Hydroxyphenyl)Propanamide Glucuronide (AM5 Glucuronide), periplasmatic | N-(4-Hydroxyphenyl)Propanamide Glucuronide (AM5 Glucuronide) [periplasm] + H+ [periplasm] -> N-(4-Hydroxyphenyl)Propanamide Glucuronide (AM5 Glucuronide) [cytosol] + H+ [cytosol] | several | - | - | -
beta-glucuronidase reaction product export N-(4-Hydroxyphenyl)Propanamide (AM5), periplasmatic | N-(4-Hydroxyphenyl)Propanamide (AM5) [cytosol] -> N-(4-Hydroxyphenyl)Propanamide (AM5) [periplasm] | several | - | - | -
N-(4-Hydroxyphenyl)Propanamide (AM5) diffusion extracellular to periplasm | N-(4-Hydroxyphenyl)Propanamide (AM5) [extracellular space] <-> N-(4-Hydroxyphenyl)Propanamide (AM5) [periplasm] | several | - | - | -
Desmethylnoralfentanil Glucuronide (AM6 Glucuronide) diffusion extracellular to periplasm | Desmethylnoralfentanil Glucuronide (AM6 Glucuronide) [extracellular space] <-> Desmethylnoralfentanil Glucuronide (AM6 Glucuronide) [periplasm] | several | - | - | -
Glucuronate transport in via proton symport Desmethylnoralfentanil Glucuronide (AM6 Glucuronide), periplasmatic | Desmethylnoralfentanil Glucuronide (AM6 Glucuronide) [periplasm] + H+ [periplasm] -> Desmethylnoralfentanil Glucuronide (AM6 Glucuronide) [cytosol] + H+ [cytosol] | several | - | - | -
beta-glucuronidase reaction product export Desmethylnoralfentanil (AM6), periplasmatic | Desmethylnoralfentanil (AM6) [cytosol] -> Desmethylnoralfentanil (AM6) [periplasm] | several | - | - | -
Desmethylnoralfentanil (AM6) diffusion extracellular to periplasm | Desmethylnoralfentanil (AM6) [extracellular space] <-> Desmethylnoralfentanil (AM6) [periplasm] | several | - | - | -
Carboxylamiodarone Glucuronide (M19) diffusion extracellular to periplasm | Carboxylamiodarone Glucuronide (M19) [extracellular space] <-> Carboxylamiodarone Glucuronide (M19) [periplasm] | several | - | - | -
Glucuronate transport in via proton symport Carboxylamiodarone Glucuronide (M19), periplasmatic | Carboxylamiodarone Glucuronide (M19) [periplasm] + H+ [periplasm] -> Carboxylamiodarone Glucuronide (M19) [cytosol] + H+ [cytosol] | several | - | - | -
beta-glucuronidase reaction product export Carboxylamiodarone (M12), periplasmatic | Carboxylamiodarone (M12) [cytosol] -> Carboxylamiodarone (M12) [periplasm] | several | - | - | -
Carboxylamiodarone (M12) diffusion extracellular to periplasm | Carboxylamiodarone (M12) [extracellular space] <-> Carboxylamiodarone (M12) [periplasm] | several | - | - | -
Amiodarone Glucuronide (M16) diffusion extracellular to periplasm | Amiodarone Glucuronide (M16) [extracellular space] <-> Amiodarone Glucuronide (M16) [periplasm] | several | - | - | -
Glucuronate transport in via proton symport Amiodarone Glucuronide (M16), periplasmatic | Amiodarone Glucuronide (M16) [periplasm] + H+ [periplasm] -> Amiodarone Glucuronide (M16) [cytosol] + H+ [cytosol] | several | - | - | -
beta-glucuronidase reaction product export Amiodarone, periplasmatic | Amiodarone [cytosol] -> Amiodarone [periplasm] | several | - | - | -
Amiodarone diffusion extracellular to periplasm | Amiodarone [extracellular space] <-> Amiodarone [periplasm] | several | - | - | -
Amantadine M6 Glucuronide diffusion extracellular to periplasm | Amantadine M6 Glucuronide [extracellular space] <-> Amantadine M6 Glucuronide [periplasm] | several | - | - | -
Glucuronate transport in via proton symport Amantadine M6 Glucuronide, periplasmatic | Amantadine M6 Glucuronide [periplasm] + H+ [periplasm] -> Amantadine M6 Glucuronide [cytosol] + H+ [cytosol] | several | - | - | -
beta-glucuronidase reaction product export Oxidation Product Of M3 M6, periplasmatic | Oxidation Product Of M3 M6 [cytosol] -> Oxidation Product Of M3 M6 [periplasm] | several | - | - | -
Oxidation Product Of M3 M6 diffusion extracellular to periplasm | Oxidation Product Of M3 M6 [extracellular space] <-> Oxidation Product Of M3 M6 [periplasm] | several | - | - | -
4-Aminobenzoylglycine Glucuronide diffusion extracellular to periplasm | 4-Aminobenzoylglycine Glucuronide [extracellular space] <-> 4-Aminobenzoylglycine Glucuronide [periplasm] | several | - | - | -
Glucuronate transport in via proton symport 4-Aminobenzoylglycine Glucuronide, periplasmatic | 4-Aminobenzoylglycine Glucuronide [periplasm] + H+ [periplasm] -> 4-Aminobenzoylglycine Glucuronide [cytosol] + H+ [cytosol] | several | - | - | -
beta-glucuronidase reaction product export 4-Aminobenzoylglycine, periplasmatic | 4-Aminobenzoylglycine [cytosol] -> 4-Aminobenzoylglycine [periplasm] | several | - | - | -
4-Aminobenzoylglycine diffusion extracellular to periplasm | 4-Aminobenzoylglycine [extracellular space] <-> 4-Aminobenzoylglycine [periplasm] | several | - | - | -
L-arabinose diffusion extracellular to periplasm | L-arabinose [extracellular space] <-> L-arabinose [periplasm] | several | - | - | -
L-arabinose transport via ABC system, periplasmatic | L-arabinose [periplasm] + ATP [cytosol] + H2O [cytosol] -> ADP [cytosol] + L-arabinose [cytosol] + H+ [cytosol] + phosphate [cytosol] | several | 3.6.3.17 | - | -
Arbutin diffusion extracellular to periplasm | Arbutin [extracellular space] <-> Arbutin [periplasm] | several | - | - | -
arbutin transport via PEP:Pyr PTS, periplasmatic | Arbutin [periplasm] + Phosphoenolpyruvate [cytosol] -> Arbutin 6-phosphate [cytosol] + Pyruvate [cytosol] | several | - | - | -
L-arginine diffusion extracellular to periplasm | L-arginine [extracellular space] <-> L-arginine [periplasm] | several | - | - | -
Y+Lat2 Utilized Transport, periplasmatic | L-arginine [periplasm] + Ornithine [cytosol] <-> L-arginine [cytosol] + Ornithine [periplasm] | several | - | - | -
ornithine transport via ABC system, periplasmatic | ATP [cytosol] + H2O [cytosol] + Ornithine [periplasm] -> ADP [cytosol] + H+ [cytosol] + Ornithine [cytosol] + phosphate [cytosol] | several | 3.6.3.21 | - | -
putrescine/ornithine antiporter, periplasmatic | Ornithine [cytosol] + Putrescine [periplasm] <-> Ornithine [periplasm] + Putrescine [cytosol] | several | - | - | -
Ornithine diffusion extracellular to periplasm | Ornithine [extracellular space] <-> Ornithine [periplasm] | several | - | - | -
putrescine excretion (cytosol to extracellular), periplasmatic | Putrescine [cytosol] -> Putrescine [periplasm] | several | - | - | -
Putrescine-ABC transport, periplasmatic | ATP [cytosol] + H2O [cytosol] + Putrescine [periplasm] -> ADP [cytosol] + H+ [cytosol] + phosphate [cytosol] + Putrescine [cytosol] | several | 3.6.3.31 | - | -
putrescine transport in via proton symport, periplasmatic | H+ [periplasm] + Putrescine [periplasm] -> H+ [cytosol] + Putrescine [cytosol] | several | - | - | -
Putrescine diffusion extracellular to periplasm | Putrescine [extracellular space] <-> Putrescine [periplasm] | several | - | - | -
L-asparagine diffusion extracellular to periplasm | L-asparagine [extracellular space] <-> L-asparagine [periplasm] | several | - | - | -
L-asparagine reversible transport via proton symport, periplasmatic | L-asparagine [periplasm] + H+ [periplasm] <-> L-asparagine [cytosol] + H+ [cytosol] | several | - | - | -
L-aspartate diffusion extracellular to periplasm | L-aspartate [extracellular space] <-> L-aspartate [periplasm] | several | - | - | -
L-aspartate transport via ABC system, periplasmatic | L-aspartate [periplasm] + ATP [cytosol] + H2O [cytosol] -> ADP [cytosol] + L-aspartate [cytosol] + H+ [cytosol] + phosphate [cytosol] | several | 3.6.3.21 | - | -
Aspartate transport via proton symport (2 H) irreversible, periplasmatic | L-aspartate [periplasm] + 2 H+ [periplasm] -> L-aspartate [cytosol] + 2 H+ [cytosol] | several | - | - | -
L-asparate transport via proton symport (3 H), periplasmatic | L-aspartate [periplasm] + 3 H+ [periplasm] -> L-aspartate [cytosol] + 3 H+ [cytosol] | several | - | - | -
beta-glucuronidase reaction product export atorvastatin-acid, periplasmatic | atorvastatin-acid [cytosol] -> atorvastatin-acid [periplasm] | several | - | - | -
atorvastatin-acid diffusion extracellular to periplasm | atorvastatin-acid [extracellular space] <-> atorvastatin-acid [periplasm] | several | - | - | -
atorvastatin-acyl-glucuronide / G2 diffusion extracellular to periplasm | atorvastatin-acyl-glucuronide / G2 [extracellular space] <-> atorvastatin-acyl-glucuronide / G2 [periplasm] | several | - | - | -
Glucuronate transport in via proton symport atorvastatin-acyl-glucuronide / G2, periplasmatic | atorvastatin-acyl-glucuronide / G2 [periplasm] + H+ [periplasm] -> atorvastatin-acyl-glucuronide / G2 [cytosol] + H+ [cytosol] | several | - | - | -
atorvastatin-ether-glucuronide -G1 diffusion extracellular to periplasm | atorvastatin-ether-glucuronide -G1 [extracellular space] <-> atorvastatin-ether-glucuronide -G1 [periplasm] | several | - | - | -
Glucuronate transport in via proton symport atorvastatin-ether-glucuronide -G1, periplasmatic | atorvastatin-ether-glucuronide -G1 [periplasm] + H+ [periplasm] -> atorvastatin-ether-glucuronide -G1 [cytosol] + H+ [cytosol] | several | - | - | -
atorvastatin-lactone-ether-glucuronide / G3 diffusion extracellular to periplasm | atorvastatin-lactone-ether-glucuronide / G3 [extracellular space] <-> atorvastatin-lactone-ether-glucuronide / G3 [periplasm] | several | - | - | -
Glucuronate transport in via proton symport atorvastatin-lactone-ether-glucuronide / G3, periplasmatic | atorvastatin-lactone-ether-glucuronide / G3 [periplasm] + H+ [periplasm] -> atorvastatin-lactone-ether-glucuronide / G3 [cytosol] + H+ [cytosol] | several | - | - | -
beta-glucuronidase reaction product export atorvastatin-lactone, periplasmatic | atorvastatin-lactone [cytosol] -> atorvastatin-lactone [periplasm] | several | - | - | -
atorvastatin-lactone diffusion extracellular to periplasm | atorvastatin-lactone [extracellular space] <-> atorvastatin-lactone [periplasm] | several | - | - | -
Bis-(P-Hydroxy-Phenyl)-Pyridyl-2-Methane Glucuronide diffusion extracellular to periplasm | Bis-(P-Hydroxy-Phenyl)-Pyridyl-2-Methane Glucuronide [extracellular space] <-> Bis-(P-Hydroxy-Phenyl)-Pyridyl-2-Methane Glucuronide [periplasm] | several | - | - | -
Glucuronate transport in via proton symport Bis-(P-Hydroxy-Phenyl)-Pyridyl-2-Methane Glucuronide, periplasmatic | Bis-(P-Hydroxy-Phenyl)-Pyridyl-2-Methane Glucuronide [periplasm] + H+ [periplasm] -> Bis-(P-Hydroxy-Phenyl)-Pyridyl-2-Methane Glucuronide [cytosol] + H+ [cytosol] | several | - | - | -
beta-glucuronidase reaction product export (Bis-(P-Hydroxyphenyl)-Pyridyl-2-Methane, periplasmatic | (Bis-(P-Hydroxyphenyl)-Pyridyl-2-Methane [cytosol] -> (Bis-(P-Hydroxyphenyl)-Pyridyl-2-Methane [periplasm] | several | - | - | -
(Bis-(P-Hydroxyphenyl)-Pyridyl-2-Methane diffusion extracellular to periplasm | (Bis-(P-Hydroxyphenyl)-Pyridyl-2-Methane [extracellular space] <-> (Bis-(P-Hydroxyphenyl)-Pyridyl-2-Methane [periplasm] | several | - | - | -
beta-glucuronidase reaction product export BILR 355, periplasmatic | BILR 355 [cytosol] -> BILR 355 [periplasm] | several | - | - | -
BILR 355 diffusion extracellular to periplasm | BILR 355 [extracellular space] <-> BILR 355 [periplasm] | several | - | - | -
BILR M10 diffusion extracellular to periplasm | BILR M10 [extracellular space] <-> BILR M10 [periplasm] | several | - | - | -
Glucuronate transport in via proton symport BILR M10, periplasmatic | BILR M10 [periplasm] + H+ [periplasm] -> BILR M10 [cytosol] + H+ [cytosol] | several | - | - | -
BILR M12 diffusion extracellular to periplasm | BILR M12 [extracellular space] <-> BILR M12 [periplasm] | several | - | - | -
Glucuronate transport in via proton symport BILR M12, periplasmatic | BILR M12 [periplasm] + H+ [periplasm] -> BILR M12 [cytosol] + H+ [cytosol] | several | - | - | -
beta-glucuronidase reaction product export BILR M14, periplasmatic | BILR M14 [cytosol] -> BILR M14 [periplasm] | several | - | - | -
BILR M14 diffusion extracellular to periplasm | BILR M14 [extracellular space] <-> BILR M14 [periplasm] | several | - | - | -
BILR M15 diffusion extracellular to periplasm | BILR M15 [extracellular space] <-> BILR M15 [periplasm] | several | - | - | -
Glucuronate transport in via proton symport BILR M15, periplasmatic | BILR M15 [periplasm] + H+ [periplasm] -> BILR M15 [cytosol] + H+ [cytosol] | several | - | - | -
BILR M16 diffusion extracellular to periplasm | BILR M16 [extracellular space] <-> BILR M16 [periplasm] | several | - | - | -
Glucuronate transport in via proton symport BILR M16, periplasmatic | BILR M16 [periplasm] + H+ [periplasm] -> BILR M16 [cytosol] + H+ [cytosol] | several | - | - | -
beta-glucuronidase reaction product export BILR M7, periplasmatic | BILR M7 [cytosol] -> BILR M7 [periplasm] | several | - | - | -
BILR M7 diffusion extracellular to periplasm | BILR M7 [extracellular space] <-> BILR M7 [periplasm] | several | - | - | -
Bosentan Glucuronide diffusion extracellular to periplasm | Bosentan Glucuronide [extracellular space] <-> Bosentan Glucuronide [periplasm] | several | - | - | -
Glucuronate transport in via proton symport Bosentan Glucuronide, periplasmatic | Bosentan Glucuronide [periplasm] + H+ [periplasm] -> Bosentan Glucuronide [cytosol] + H+ [cytosol] | several | - | - | -
beta-glucuronidase reaction product export Bosentan, periplasmatic | Bosentan [cytosol] -> Bosentan [periplasm] | several | - | - | -
Bosentan diffusion extracellular to periplasm | Bosentan [extracellular space] <-> Bosentan [periplasm] | several | - | - | -
Biotin diffusion extracellular to periplasm | Biotin [extracellular space] <-> Biotin [periplasm] | several | - | - | -
Biotin uptake via permease (reversible), periplasmatic | Biotin [periplasm] <-> Biotin [cytosol] | several | - | - | -
butanesulfonate diffusion extracellular to periplasm | butanesulfonate [extracellular space] <-> butanesulfonate [periplasm] | several | - | - | -
butanesulfonate transport via ABC system, periplasmatic | ATP [cytosol] + butanesulfonate [periplasm] + H2O [cytosol] -> ADP [cytosol] + butanesulfonate [cytosol] + H+ [cytosol] + phosphate [cytosol] | several | - | - | -
butyrate diffusion extracellular to periplasm | Butyrate [extracellular space] <-> Butyrate [periplasm] | several | - | - | -
Butyrate Transport via Proton Symport, Reversible, periplasmatic | Butyrate [periplasm] + H+ [periplasm] <-> Butyrate [cytosol] + H+ [cytosol] | several | - | - | -
Benzamide transport via proton symport, periplasm | Benzamide [periplasm] + H+ [periplasm] <-> Benzamide [cytosol] + H+ [cytosol] | several | - | - | -
Benzoic Acid Glucuronide diffusion extracellular to periplasm | Benzoic Acid Glucuronide [extracellular space] <-> Benzoic Acid Glucuronide [periplasm] | several | - | - | -
Glucuronate transport in via proton symport Benzoic Acid Glucuronide, periplasmatic | Benzoic Acid Glucuronide [periplasm] + H+ [periplasm] -> Benzoic Acid Glucuronide [cytosol] + H+ [cytosol] | several | - | - | -
beta-glucuronidase reaction product export Benzoate, periplasmatic | benzoate [cytosol] -> benzoate [periplasm] | several | - | - | -
benzoate diffusion extracellular to periplasm | benzoate [extracellular space] <-> benzoate [periplasm] | several | - | - | -
chenodeoxycholate diffusion extracellular to periplasm | chenodeoxycholate [extracellular space] <-> chenodeoxycholate [periplasm] | several | - | - | -
Bile acid transport, chenodeoxycholate, periplasmatic | chenodeoxycholate [periplasm] + H+ [periplasm] <-> chenodeoxycholate [cytosol] + H+ [cytosol] | several | - | - | -
calcium(2+) diffusion extracellular to periplasm | calcium(2+) [extracellular space] <-> calcium(2+) [periplasm] | several | 3.6.3.8 | - | -
Calcium transport via proton antiport, irreversible, periplasmatic | calcium(2+) [periplasm] + H+ [cytosol] -> calcium(2+) [cytosol] + H+ [periplasm] | several | - | - | -
S-carboxy ibuprofen glucuronide diffusion extracellular to periplasm | S-carboxy ibuprofen glucuronide [extracellular space] <-> S-carboxy ibuprofen glucuronide [periplasm] | several | - | - | -
Glucuronate transport in via proton symport (in),S-carboxy ibuprofen glucuronide, periplasmatic | S-carboxy ibuprofen glucuronide [periplasm] + H+ [periplasm] -> S-carboxy ibuprofen glucuronide [cytosol] + H+ [cytosol] | several | - | - | -
beta-glucuronidase reaction product export,S-carboxy ibuprofen, periplasmatic | S-carboxy ibuprofen [cytosol] -> S-carboxy ibuprofen [periplasm] | several | - | - | -
S-carboxy ibuprofen diffusion extracellular to periplasm | S-carboxy ibuprofen [extracellular space] <-> S-carboxy ibuprofen [periplasm] | several | - | - | -
Cob(I)alamin diffusion extracellular to periplasm | Cob(I)alamin [extracellular space] <-> Cob(I)alamin [periplasm] | several | - | - | -
Cob(1)alamin transport via ABC system, periplasmatic | ATP [cytosol] + Cob(I)alamin [periplasm] + H2O [cytosol] -> ADP [cytosol] + Cob(I)alamin [cytosol] + H+ [cytosol] + phosphate [cytosol] | several | 3.6.3.33 | - | -
Cobalamin secretion, periplasmatic | Cob(I)alamin [cytosol] -> Cob(I)alamin [periplasm] | several | - | - | -
Cob(II)alamin diffusion extracellular to periplasm | Cob(II)alamin [extracellular space] <-> Cob(II)alamin [periplasm] | several | - | - | -
Cob(II)alamin transport via ABC system, periplasmatic | ATP [cytosol] + Cob(II)alamin [periplasm] + H2O [cytosol] -> ADP [cytosol] + Cob(II)alamin [cytosol] + H+ [cytosol] + phosphate [cytosol] | several | - | - | -
Carbamazepine Glucuronide diffusion extracellular to periplasm | Carbamazepine Glucuronide [extracellular space] <-> Carbamazepine Glucuronide [periplasm] | several | - | - | -
Glucuronate transport in via proton symport Carbamazepine Glucuronide, periplasmatic | Carbamazepine Glucuronide [periplasm] + H+ [periplasm] -> Carbamazepine Glucuronide [cytosol] + H+ [cytosol] | several | - | - | -
beta-glucuronidase reaction product export Carbamazepine, periplasmatic | Carbamazepine [cytosol] -> Carbamazepine [periplasm] | several | - | - | -
Carbamazepine diffusion extracellular to periplasm | Carbamazepine [extracellular space] <-> Carbamazepine [periplasm] | several | - | - | -
cadmium transport out via ABC system, periplasmatic | ATP [cytosol] + Cadmium [cytosol] + H2O [cytosol] -> ADP [cytosol] + Cadmium [periplasm] + H+ [cytosol] + phosphate [cytosol] | several | - | - | -
Cadmium diffusion extracellular to periplasm | Cadmium [extracellular space] <-> Cadmium [periplasm] | several | - | - | -
CD6168 Glucuronide diffusion extracellular to periplasm | CD6168 Glucuronide [extracellular space] <-> CD6168 Glucuronide [periplasm] | several | - | - | -
Glucuronate transport in via proton symport CD6168 Glucuronide, periplasmatic | CD6168 Glucuronide [periplasm] + H+ [periplasm] -> CD6168 Glucuronide [cytosol] + H+ [cytosol] | several | - | - | -
beta-glucuronidase reaction product export CD6168, periplasmatic | CD6168 [cytosol] -> CD6168 [periplasm] | several | - | - | -
CD6168 diffusion extracellular to periplasm | CD6168 [extracellular space] <-> CD6168 [periplasm] | several | - | - | -
cellobiose diffusion extracellular to periplasm | cellobiose [extracellular space] <-> cellobiose [periplasm] | several | - | - | -
cellobiose transport via PEPPyr PTS, periplasmatic | cellobiose [periplasm] + Phosphoenolpyruvate [cytosol] -> 6-Phospho-beta-D-glucosyl-(1,4)-D-glucose [cytosol] + Pyruvate [cytosol] | several | - | - | -
L-cysteinylglycine diffusion extracellular to periplasm | L-cysteinylglycine [extracellular space] <-> L-cysteinylglycine [periplasm] | several | - | - | -
L-cysteinylglycine transport via ABC system, periplasmatic | ATP [cytosol] + L-cysteinylglycine [periplasm] + H2O [cytosol] -> ADP [cytosol] + L-cysteinylglycine [cytosol] + H+ [cytosol] + phosphate [cytosol] | several | - | - | -
Chloramphenicol 3-Glucuronide diffusion extracellular to periplasm | Chloramphenicol 3-Glucuronide [extracellular space] <-> Chloramphenicol 3-Glucuronide [periplasm] | several | - | - | -
Glucuronate transport in via proton symport Chloramphenicol 3-Glucuronide, periplasmatic | Chloramphenicol 3-Glucuronide [periplasm] + H+ [periplasm] -> Chloramphenicol 3-Glucuronide [cytosol] + H+ [cytosol] | several | - | - | -
beta-glucuronidase reaction product export Chloramphenicol, periplasmatic | Chloramphenicol [cytosol] -> Chloramphenicol [periplasm] | several | - | - | -
Chloramphenicol diffusion extracellular to periplasm | Chloramphenicol [extracellular space] <-> Chloramphenicol [periplasm] | several | - | - | -
Cholate diffusion extracellular to periplasm | Cholate [extracellular space] <-> Cholate [periplasm] | several | - | - | -
Bile acid transport, cholate, periplasmatic | Cholate [periplasm] + H+ [periplasm] <-> Cholate [cytosol] + H+ [cytosol] | several | - | - | -
Choline diffusion extracellular to periplasm | Choline [extracellular space] <-> Choline [periplasm] | several | - | - | -
choline transport via proton symport, reversible, periplasmatic | Choline [periplasm] + H+ [periplasm] <-> Choline [cytosol] + H+ [cytosol] | several | - | - | -
Citrate diffusion extracellular to periplasm | Citrate [extracellular space] <-> Citrate [periplasm] | several | - | - | -
Citrate transport via succinate antiport, periplasmatic | Citrate [periplasm] + Succinate [cytosol] <-> Citrate [cytosol] + Succinate [periplasm] | several | - | - | -
succinate transport via proton symport (2 H), periplasmatic | 2 H+ [periplasm] + Succinate [periplasm] -> 2 H+ [cytosol] + Succinate [cytosol] | several | - | - | -
Succinate transport via diffusion, periplasmatic | Succinate [cytosol] <-> Succinate [periplasm] | several | - | - | -
Succintate transport via proton symport (3 H), periplasmatic | 3 H+ [periplasm] + Succinate [periplasm] -> 3 H+ [cytosol] + Succinate [cytosol] | several | - | - | -
Succinate diffusion extracellular to periplasm | Succinate [extracellular space] <-> Succinate [periplasm] | several | - | - | -
iron (III) dicitrate transport via ABC system, periplasmatic | ATP [cytosol] + 2 Citrate [periplasm] + Fe3+ [periplasm] + H2O [cytosol] -> ADP [cytosol] + 2 Citrate [cytosol] + Fe3+ [cytosol] + H+ [cytosol] + phosphate [cytosol] | several | - | - | -
Carboxycelecoxib Glucuronide diffusion extracellular to periplasm | Carboxycelecoxib Glucuronide [extracellular space] <-> Carboxycelecoxib Glucuronide [periplasm] | several | - | - | -
Glucuronate transport in via proton symport Carboxycelecoxib Glucuronide, periplasmatic | Carboxycelecoxib Glucuronide [periplasm] + H+ [periplasm] -> Carboxycelecoxib Glucuronide [cytosol] + H+ [cytosol] | several | - | - | -
beta-glucuronidase reaction product export Carboxycelecoxib, periplasmatic | Carboxycelecoxib [cytosol] -> Carboxycelecoxib [periplasm] | several | - | - | -
Carboxycelecoxib diffusion extracellular to periplasm | Carboxycelecoxib [extracellular space] <-> Carboxycelecoxib [periplasm] | several | - | - | -
Celecoxib Glucuronide diffusion extracellular to periplasm | Celecoxib Glucuronide [extracellular space] <-> Celecoxib Glucuronide [periplasm] | several | - | - | -
Glucuronate transport in via proton symport Celecoxib Glucuronide, periplasmatic | Celecoxib Glucuronide [periplasm] + H+ [periplasm] -> Celecoxib Glucuronide [cytosol] + H+ [cytosol] | several | - | - | -
beta-glucuronidase reaction product export Celecoxib, periplasmatic | Celecoxib [cytosol] -> Celecoxib [periplasm] | several | - | - | -
Celecoxib diffusion extracellular to periplasm | Celecoxib [extracellular space] <-> Celecoxib [periplasm] | several | - | - | -
beta-glucuronidase reaction product export Clopidogrel Carboxylic Acid, periplasmatic | Clopidogrel Carboxylic Acid [cytosol] -> Clopidogrel Carboxylic Acid [periplasm] | several | - | - | -
Clopidogrel Carboxylic Acid diffusion extracellular to periplasm | Clopidogrel Carboxylic Acid [extracellular space] <-> Clopidogrel Carboxylic Acid [periplasm] | several | - | - | -
Clopidogrel Acyl-Beta-D-Glucuronide diffusion extracellular to periplasm | Clopidogrel Acyl-Beta-D-Glucuronide [extracellular space] <-> Clopidogrel Acyl-Beta-D-Glucuronide [periplasm] | several | - | - | -
Glucuronate transport in via proton symport Clopidogrel Acyl-Beta-D-Glucuronide, periplasmatic | Clopidogrel Acyl-Beta-D-Glucuronide [periplasm] + H+ [periplasm] -> Clopidogrel Acyl-Beta-D-Glucuronide [cytosol] + H+ [cytosol] | several | - | - | -
Chloride diffusion extracellular to periplasm | Chloride [extracellular space] <-> Chloride [periplasm] | several | - | - | -
Major Facilitator(MFS) TCDB:2.A.1.14.6, periplasmatic | Chloride [periplasm] <-> Chloride [cytosol] | several | - | - | -
carbon dioxide diffusion extracellular to periplasm | CO2 [extracellular space] <-> CO2 [periplasm] | several | - | - | -
CO2 Transporter via Diffusion, periplasmatic | CO2 [periplasm] <-> CO2 [cytosol] | several | - | - | -
Co2+ diffusion extracellular to periplasm | Co2+ [extracellular space] <-> Co2+ [periplasm] | several | - | - | -
cobalt transport in/out via permease (no H+), periplasmatic | Co2+ [cytosol] <-> Co2+ [periplasm] | several | - | - | -
L-Carnitine diffusion extracellular to periplasm | L-Carnitine [extracellular space] <-> L-Carnitine [periplasm] | several | - | - | -
Carnitine/butyrobetaine antiporter, periplasmatic | L-Carnitine [periplasm] + gamma-butyrobetaine [cytosol] <-> L-Carnitine [cytosol] + gamma-butyrobetaine [periplasm] | several | - | - | -
gamma-butyrobetaine diffusion extracellular to periplasm | gamma-butyrobetaine [extracellular space] <-> gamma-butyrobetaine [periplasm] | several | - | - | -
beta-glucuronidase reaction product export cerivastatin-M1, periplasmatic | cerivastatin-M1 [cytosol] -> cerivastatin-M1 [periplasm] | several | - | - | -
cerivastatin-M1 diffusion extracellular to periplasm | cerivastatin-M1 [extracellular space] <-> cerivastatin-M1 [periplasm] | several | - | - | -
beta-glucuronidase reaction product export cerivastatin-M23, periplasmatic | cerivastatin-M23 [cytosol] -> cerivastatin-M23 [periplasm] | several | - | - | -
cerivastatin-M23 diffusion extracellular to periplasm | cerivastatin-M23 [extracellular space] <-> cerivastatin-M23 [periplasm] | several | - | - | -
cytosine diffusion extracellular to periplasm | cytosine [extracellular space] <-> cytosine [periplasm] | several | - | - | -
cytosine transport in via proton symport, periplasmatic | cytosine [periplasm] + H+ [periplasm] -> cytosine [cytosol] + H+ [cytosol] | several | - | - | -
crotonobetaine diffusion extracellular to periplasm | crotonobetaine [extracellular space] <-> crotonobetaine [periplasm] | several | - | - | -

Subsystem: Transport, periplasmatic